One subsystem of Path2Models BMID000000140720, a genome-scale metabolic model of Mycobacterium bovis (strain BCG / Pasteur 1173P2): 82 reactions and 119 genes.
The model assigns no subsystems; reactions are grouped by the KEGG pathway of their KEGG reaction, so a group may be only a fragment of its pathway. Arrows are two-way because the pipeline did not curate directions.

1. ATP:pyruvate 2-O-phosphotransferase, EC 2.7.1.40
   pyruvate + ATP ⇌ H(+) + ADP + phosphoenolpyruvate  (intracellular)
   Genes: BCG_1655 or BCG_2465c or MetaCyc_GJW7_1680_MONOMER
   KEGG R00200

2. GTP:pyruvate 2-O-phosphotransferase, EC 2.7.1.40
   H(+) + pyruvate + GTP ⇌ H(+) + GDP(2-) + phosphoenolpyruvate  (intracellular)
   Genes: BCG_1655 or BCG_2465c
   KEGG R00430

3. 2'-Deoxyguanosine 5'-diphosphate:oxidized-thioredoxin 2'-oxidoreductase, EC 1.17.4.1
   thioredoxin + GDP(2-) ⇌ thioredoxin disulfide + H2O + dGDP  (intracellular)
   Genes: BCG_0270 or BCG_0615 or BCG_3072c or BCG_3075c or MetaCyc_GJW7_622_MONOMER
   KEGG R02019

4. ATP:dGMP phosphotransferase, EC 2.7.4.12, 2.7.4.8
   dGDP + ADP ⇌ ATP + dGMP(2-)  (intracellular)
   Genes: BCG_1450
   KEGG R02090

5. 2'-Deoxyguanosine 5'-triphosphate diphosphohydrolase, EC 3.5.4.25, 3.6.1.-, 3.6.1.19, 3.6.1.23, 3.6.1.55, 3.6.1.56
   H2O + dGTP(3-) ⇌ H(+) + diphosphate(3-) + dGMP(2-)  (intracellular)
   Genes: BCG_1078 or BCG_1403
   KEGG R01855

6. 5-phosphoribosylamine:diphosphate phospho-alpha-D-ribosyltransferase (glutamate-amidating), EC 2.4.2.14
   H2O + L-glutamine zwitterion + 5-phosphoribosyl diphosphate ⇌ diphosphate(3-) + 5-phosphonato-D-ribosylaminium(1-) + L-glutamate  (intracellular)
   Genes: BCG_0860 or MetaCyc_GJW7_871_MONOMER
   KEGG R01072

7. Xanthosine-5'-phosphate:L-glutamine amido-ligase (AMP-forming), EC 6.3.4.1, 6.3.5.2
   H2O + 5'-xanthylate(2-) + ATP + L-glutamine zwitterion ⇌ 2 H(+) + diphosphate(3-) + GMP(3-) + AMP + L-glutamate  (intracellular)
   Genes: BCG_3466c or MetaCyc_GJW7_2665_MONOMER or MetaCyc_GJW7_3509_MONOMER
   KEGG R01231

8. 5'-Phosphoribosylformylglycinamide:L-glutamine amido-ligase (ADP-forming), EC 6.3.5.3
   H2O + ATP + L-glutamine zwitterion + N(2)-formyl-N(1)-(5-phospho-D-ribosyl)glycinamide(2-) ⇌ H(+) + 2-(Formamido)-N1-(5-prime-phosphoribosyl)acetamidine + ADP + L-glutamate + phosphate  (intracellular)
   Genes: BCG_0840 or BCG_0841 or BCG_0855 or MetaCyc_GJW7_851_MONOMER or MetaCyc_GJW7_852_MONOMER or MetaCyc_GJW7_866_MONOMER
   KEGG R04463

9. 2-(Formamido)-N1-(5-phosphoribosyl)acetamidine cyclo-ligase (ADP-forming), EC 6.3.3.1
   H(+) + ATP + 2-(Formamido)-N1-(5-prime-phosphoribosyl)acetamidine ⇌ H(+) + 5-amino-1-(5-phosphonato-D-ribosyl)imidazol-3-ium + ADP + phosphate  (intracellular)
   Genes: BCG_0861 or MetaCyc_GJW7_872_MONOMER
   KEGG R04208

10. 5-amino-1-(5-phospho-D-ribosyl)imidazole:carbon-dioxide ligase (ADP-forming), EC 6.3.4.18
   2 H(+) + 5-carboxylatoamino-1-(5-O-phosphonato-D-ribosyl)imidazole(3-) + ADP + phosphate ⇌ ATP + 5-amino-1-(5-phosphonato-D-ribosyl)imidazol-3-ium + bicarbonate  (intracellular)
   Genes: BCG_3305c or MetaCyc_GJW7_3349_MONOMER
   KEGG R07404

11. 1-(5-phospho-D-ribosyl)-5-amino-4-imidazolecarboxylate carboxy-lyase, EC 4.1.1.21
   2 H(+) + 5-amino-1-(5-phosphonato-D-ribosyl)imidazole-4-carboxylate ⇌ CO(2) + 5-amino-1-(5-phosphonato-D-ribosyl)imidazol-3-ium  (intracellular)
   Genes: MetaCyc_GJW7_3348_MONOMER or MetaCyc_GJW7_3349_MONOMER
   KEGG R04209

12. Urea amidohydrolase, EC 3.5.1.5
   2 H(+) + urea + H2O ⇌ CO(2) + 2 NH4(+)  (intracellular)
   Genes: BCG_1884 or BCG_1885 or BCG_1886 or MetaCyc_GJW7_1910_MONOMER or MetaCyc_GJW7_1911_MONOMER or MetaCyc_GJW7_1912_MONOMER
   KEGG R00131

13. ATP:carbamate phosphotransferase, EC 2.7.2.2
   2 H(+) + carbamoyl phosphate(2-) + ADP ⇌ CO(2) + NH4(+) + ATP  (intracellular)
   KEGG R00150

14. Deoxyadenosine aminohydrolase, EC 3.5.4.17, 3.5.4.4
   H(+) + H2O + 2'-deoxyadenosine ⇌ NH4(+) + 2'-deoxyinosine  (intracellular)
   Genes: BCG_3379c or MetaCyc_GJW7_3422_MONOMER
   KEGG R02556

15. Deoxyinosine:orthophosphate ribosyltransferase, EC 2.4.2.1, 2.4.2.4
   hypoxanthine + 2-deoxy-alpha-D-ribose 1-phosphate(2-) ⇌ phosphate + 2'-deoxyinosine  (intracellular)
   Genes: BCG_3372
   KEGG R02748

16. Adenosine aminohydrolase, EC 3.5.4.4
   H(+) + H2O + adenosine ⇌ NH4(+) + inosine  (intracellular)
   Genes: BCG_3379c or MetaCyc_GJW7_3422_MONOMER
   KEGG R01560

17. inosine:phosphate alpha-D-ribosyltransferase, EC 2.4.2.1, 2.4.2.15, 2.4.2.44
   hypoxanthine + alpha-D-ribose 1-phosphate(2-) ⇌ inosine + phosphate  (intracellular)
   Genes: BCG_3372
   KEGG R01863

18. Inosine ribohydrolase, EC 3.2.2.1, 3.2.2.2, 3.2.2.8
   H2O + inosine ⇌ hypoxanthine + beta-D-ribose  (intracellular)
   Genes: BCG_3462
   KEGG R01770

19. Adenosine ribohydrolase, EC 3.2.2.1, 3.2.2.7, 3.2.2.8
   H2O + adenosine ⇌ adenine + beta-D-ribose  (intracellular)
   Genes: BCG_3462 or BCG_3372
   KEGG R01245

20. Guanosine ribohydrolase, EC 3.2.2.1, 3.2.2.2, 3.2.2.8
   H2O + guanosine ⇌ guanine + beta-D-ribose  (intracellular)
   Genes: BCG_3462
   KEGG R01677

21. Xanthosine ribohydrolase, EC 3.2.2.1
   H2O + xanthosine ⇌ 9H-xanthine + beta-D-ribose  (intracellular)
   Genes: BCG_3462
   KEGG R02143

22. Xanthosine:orthophosphate ribosyltransferase, EC 2.4.2.-, 2.4.2.1
   9H-xanthine + alpha-D-ribose 1-phosphate(2-) ⇌ xanthosine + phosphate  (intracellular)
   Genes: BCG_3372 or MetaCyc_GJW7_3415_MONOMER
   KEGG R02297

23. Xanthosine 5'-phosphate phosphohydrolase, EC 3.1.3.5
   H2O + 5'-xanthylate(2-) ⇌ xanthosine + phosphate  (intracellular)
   KEGG R02719

24. XMP:pyrophosphate phosphoribosyltransferase, EC 2.4.2.22, 2.4.2.8
   9H-xanthine + 5-phosphoribosyl diphosphate ⇌ diphosphate(3-) + 5'-xanthylate(2-)  (intracellular)
   Genes: BCG_3682c
   KEGG R02142

25. ATP diphosphate-lyase (cyclizing; 3',5'-cyclic-AMP-forming), EC 4.6.1.1
   ATP ⇌ diphosphate(3-) + 3',5'-cyclic AMP(1-)  (intracellular)
   Genes: BCG_1323 or BCG_1379c or BCG_1380c or BCG_1381c or BCG_1663c or BCG_3703 or MetaCyc_GJW7_1343_MONOMER or MetaCyc_GJW7_1403_MONOMER or MetaCyc_GJW7_1404_MONOMER or MetaCyc_GJW7_1405_MONOMER or MetaCyc_GJW7_1688_MONOMER
   KEGG R00089

26. ATP:polynucleotide adenylyltransferase, EC 2.7.7.19, 2.7.7.48, 2.7.7.6
   ATP + A 3'-phosphopolynucleotide ⇌ diphosphate(3-) + A 3'-phosphopolynucleotide  (intracellular)
   Genes: BCG_0716 or BCG_0717 or BCG_1451 or BCG_3522c
   KEGG R00435

27. polyribonucleotide:phosphate adenylyltransferase, EC 2.7.7.8
   A 3'-phosphopolynucleotide + phosphate ⇌ A 3'-phosphopolynucleotide + ADP  (intracellular)
   Genes: BCG_2801c
   KEGG R00437

28. polyribonucleotide:phosphate guanylyltransferase, EC 2.7.7.8
   A 3'-phosphopolynucleotide + phosphate ⇌ GDP(2-) + A 3'-phosphopolynucleotide  (intracellular)
   Genes: BCG_2801c
   KEGG R00439

29. GTP:RNA guanylyltransferase (DNA-directed), EC 2.7.7.48, 2.7.7.6
   A 3'-phosphopolynucleotide + GTP ⇌ diphosphate(3-) + A 3'-phosphopolynucleotide  (intracellular)
   Genes: BCG_0716 or BCG_0717 or BCG_1451 or BCG_3522c
   KEGG R00441

30. Deoxyadenosine 5'-triphosphate:DNA deoxynucleotidyltransferase (DNA-directed), EC 2.7.7.7
   diphosphate(3-) + DNA ⇌ dATP + DNA  (intracellular)
   Genes: BCG_0002 or BCG_0032 or BCG_1600 or BCG_1667 or BCG_2207 or BCG_2429c or BCG_3702c or BCG_3771c or BCG_3781c
   KEGG R00375

31. ATP:dADP phosphotransferase, EC 2.7.4.6
   ATP + dADP ⇌ dATP + ADP  (intracellular)
   Genes: BCG_2465c or BCG_1655 or MetaCyc_GJW7_2496_MONOMER
   KEGG R01137

32. dATP:pyruvate 2-O-phosphotransferase, EC 2.7.1.40
   pyruvate + dATP ⇌ H(+) + dADP + phosphoenolpyruvate  (intracellular)
   Genes: BCG_1655 or BCG_2465c
   KEGG R01138

33. 2'-Deoxyadenosine 5'-diphosphate:oxidized-thioredoxin 2'-oxidoreductase, EC 1.17.4.1
   thioredoxin + ADP ⇌ thioredoxin disulfide + H2O + dADP  (intracellular)
   Genes: BCG_0270 or BCG_0615 or BCG_3072c or BCG_3075c or MetaCyc_GJW7_274_MONOMER or MetaCyc_GJW7_3113_MONOMER or MetaCyc_GJW7_3116_MONOMER
   KEGG R02017

34. ATP:dAMP phosphotransferase, EC 2.7.4.11, 2.7.4.3
   dADP + ADP ⇌ ATP + dAMP  (intracellular)
   Genes: BCG_0783
   KEGG R01547

35. dGTP:pyruvate 2-O-phosphotransferase, EC 2.7.1.40
   pyruvate + dGTP(3-) ⇌ H(+) + dGDP + phosphoenolpyruvate  (intracellular)
   Genes: BCG_1655 or BCG_2465c
   KEGG R01858

36. ATP:dGDP phosphotransferase, EC 2.7.4.6
   H(+) + ATP + dGDP ⇌ dGTP(3-) + ADP  (intracellular)
   Genes: BCG_2465c or BCG_1655 or MetaCyc_GJW7_2496_MONOMER
   KEGG R01857

37. Deoxyguanosine 5'-triphosphate:DNA deoxynucleotidyltransferase (DNA-directed), EC 2.7.7.7
   diphosphate(3-) + DNA ⇌ dGTP(3-) + DNA  (intracellular)
   Genes: BCG_0002 or BCG_0032 or BCG_1600 or BCG_1667 or BCG_2207 or BCG_2429c or BCG_3702c or BCG_3771c or BCG_3781c
   KEGG R00376

38. dGTP triphosphohydrolase, EC 3.1.5.1
   H2O + dGTP(3-) ⇌ H(+) + triphosphate(4-) + 2'-deoxyguanosine  (intracellular)
   Genes: BCG_2367c or MetaCyc_GJW7_2398_MONOMER or MetaCyc_GJW7_2778_MONOMER
   KEGG R01856

39. Deoxyguanosine:orthophosphate ribosyltransferase, EC 2.4.2.1, 2.4.2.4
   guanine + 2-deoxy-alpha-D-ribose 1-phosphate(2-) ⇌ 2'-deoxyguanosine + phosphate  (intracellular)
   Genes: BCG_3372
   KEGG R01969

40. AMP:diphosphate phospho-D-ribosyltransferase, EC 2.4.2.7, 2.4.2.8
   adenine + 5-phosphoribosyl diphosphate ⇌ diphosphate(3-) + AMP  (intracellular)
   Genes: BCG_2607c or MetaCyc_GJW7_2643_MONOMER
   KEGG R00190

41. Xanthosine-5'-phosphate:ammonia ligase (AMP-forming), EC 6.3.4.1, 6.3.5.2
   2 H(+) + diphosphate(3-) + GMP(3-) + AMP ⇌ NH4(+) + 5'-xanthylate(2-) + ATP  (intracellular)
   Genes: BCG_3466c or MetaCyc_GJW7_3509_MONOMER
   KEGG R01230

42. IMP:NAD+ oxidoreductase, EC 1.1.1.205
   H(+) + NADH(2-) + 5'-xanthylate(2-) ⇌ IMP(2-) + H2O + NAD(+)  (intracellular)
   Genes: BCG_1879c or BCG_3480c or BCG_3481c or MetaCyc_GJW7_1905_MONOMER or MetaCyc_GJW7_3523_MONOMER or MetaCyc_GJW7_3524_MONOMER
   KEGG R01130

43. IMP:L-aspartate ligase (GDP-forming), EC 6.3.4.4
   H(+) + IMP(2-) + L-aspartate(1-) + GTP ⇌ 2 H(+) + GDP(2-) + N(6)-(1,2-dicarboxylatoethyl)-AMP(4-) + phosphate  (intracellular)
   Genes: BCG_0395c or MetaCyc_GJW7_401_MONOMER
   KEGG R01135

44. N6-(1,2-dicarboxyethyl)AMP AMP-lyase (fumarate-forming), EC 4.3.2.2
   AMP + fumarate(2-) ⇌ N(6)-(1,2-dicarboxylatoethyl)-AMP(4-)  (intracellular)
   Genes: BCG_0829 or MetaCyc_GJW7_840_MONOMER
   KEGG R01083

45. ATP:GMP phosphotransferase, EC 2.7.4.8
   H(+) + GMP(3-) + ATP ⇌ GDP(2-) + ADP  (intracellular)
   Genes: BCG_1450 or MetaCyc_GJW7_1475_MONOMER
   KEGG R00332

46. ATP:GDP phosphotransferase, EC 2.7.4.6, 2.7.4.8
   H(+) + GTP + ADP ⇌ ATP + GDP(2-)  (intracellular)
   Genes: BCG_2465c or BCG_1655 or MetaCyc_GJW7_2496_MONOMER
   KEGG R00330

47. GTP phosphohydrolase, EC 3.6.1.15, 3.6.1.3, 3.6.1.5, 3.6.5.-, 3.6.5.1, 3.6.5.2, 3.6.5.3, 3.6.5.4, 3.6.5.5, 3.6.5.6, 3.6.5.n1
   H(+) + H2O + GTP ⇌ H(+) + GDP(2-) + phosphate  (intracellular)
   Genes: MetaCyc_GJW7_2491_MONOMER or MetaCyc_GJW7_744_MONOMER or MetaCyc_GJW7_2274_MONOMER
   KEGG R00335

48. guanosine-3',5'-bis(diphosphate) 3'-diphosphohydrolase, EC 3.1.7.2
   H(+) + guanosine 3',5'-bis(diphosphate) + H2O ⇌ diphosphate(3-) + GDP(2-)  (intracellular)
   Genes: MetaCyc_GJW7_2642_MONOMER
   KEGG R00336

49. IMP:diphosphate phospho-D-ribosyltransferase, EC 2.4.2.8
   hypoxanthine + 5-phosphoribosyl diphosphate ⇌ diphosphate(3-) + IMP(2-)  (intracellular)
   Genes: BCG_3682c or MetaCyc_GJW7_3725_MONOMER
   KEGG R01132

50. Inosine 5'-triphosphate pyrophosphohydrolase, EC 3.6.1.-, 3.6.1.19, 3.6.1.8
   H2O + ITP(3-) ⇌ H(+) + diphosphate(3-) + IMP(2-)  (intracellular)
   Genes: BCG_1078 or BCG_1403
   KEGG R00720

51. IMP 1,2-hydrolase (decyclizing), EC 2.1.2.3, 3.5.4.10
   IMP(2-) + H2O ⇌ 5-formamido-1-(5-phospho-D-ribosyl)imidazole-4-carboxamide(2-)  (intracellular)
   Genes: BCG_1011 or MetaCyc_GJW7_1027_MONOMER
   KEGG R01127

52. 10-Formyltetrahydrofolate:5'-phosphoribosyl-5-amino-4-imidazolecarboxamide formyltransferase, EC 2.1.2.3
   10-formyltetrahydrofolate(2-) + 5-amino-1-(5-phospho-D-ribosyl)imidazole-4-carboxamide(2-) ⇌ 5-formamido-1-(5-phospho-D-ribosyl)imidazole-4-carboxamide(2-) + (6S)-5,6,7,8-tetrahydrofolate  (intracellular)
   Genes: BCG_1011 or BCG_0426 or BCG_1010 or MetaCyc_GJW7_1027_MONOMER
   KEGG R04560

53. 5-formaminoimidazole-4-carboxamide-1-beta-D-ribofuranosyl 5'-monophosphate synthetase, EC 6.3.4.-
   ATP + 5-amino-1-(5-phospho-D-ribosyl)imidazole-4-carboxamide(2-) + formate ⇌ 5-formamido-1-(5-phospho-D-ribosyl)imidazole-4-carboxamide(2-) + ADP + phosphate  (intracellular)
   Genes: BCG_1011
   KEGG R06975

54. 10-Formyltetrahydrofolate:5'-phosphoribosylglycinamide formyltransferase, EC 2.1.2.2
   H(+) + N(2)-formyl-N(1)-(5-phospho-D-ribosyl)glycinamide(2-) + (6S)-5,6,7,8-tetrahydrofolate ⇌ 10-formyltetrahydrofolate(2-) + N(1)-(5-phospho-D-ribosyl)glycinamide(1-)  (intracellular)
   Genes: BCG_0426 or BCG_1010 or BCG_1011 or MetaCyc_GJW7_1026_MONOMER
   KEGG R04325

55. 5-Phospho-D-ribosylamine:glycine ligase (ADP-forming), EC 6.3.4.13
   H(+) + N(1)-(5-phospho-D-ribosyl)glycinamide(1-) + ADP + phosphate ⇌ glycine + ATP + 5-phosphonato-D-ribosylaminium(1-)  (intracellular)
   Genes: BCG_0824 or MetaCyc_GJW7_835_MONOMER
   KEGG R04144

56. 5'-Inosinate phosphoribohydrolase, EC 3.2.2.12
   hypoxanthine + D-ribose 5-phosphate ⇌ IMP(2-) + H2O  (intracellular)
   Genes: BCG_3682c
   KEGG R01128

57. GMP:diphosphate 5-phospho-alpha-D-ribosyltransferase, EC 2.4.2.22, 2.4.2.7, 2.4.2.8
   guanine + 5-phosphoribosyl diphosphate ⇌ diphosphate(3-) + GMP(3-)  (intracellular)
   Genes: BCG_3682c or BCG_2607c or MetaCyc_GJW7_3725_MONOMER
   KEGG R01229

58. GTP diphosphohydrolase (diphosphate-forming), EC 3.5.4.25, 3.6.1.19, 3.6.1.55, 3.6.1.8, 3.6.1.9
   H2O + GTP ⇌ H(+) + diphosphate(3-) + GMP(3-)  (intracellular)
   Genes: BCG_1078 or BCG_1403
   KEGG R00426

59. ATP:sulfate adenylyltransferase, EC 2.7.7.4
   H(+) + ATP + sulfate ⇌ diphosphate(3-) + adenosine 5'-phosphosulfate  (intracellular)
   Genes: BCG_1344 or BCG_1345 or MetaCyc_GJW7_1364_MONOMER
   KEGG R00529

60. ATP:adenylylsulfate 3'-phosphotransferase, EC 2.7.1.25
   H(+) + 3'-phosphoadenosine-5'-phosphosulfate + ADP ⇌ adenosine 5'-phosphosulfate + ATP  (intracellular)
   Genes: BCG_1345 or BCG_2148c or MetaCyc_GJW7_1365_MONOMER
   KEGG R00509

61. XTP pyrophosphohydrolase, EC 3.6.1.-, 3.6.1.19
   H(+) + diphosphate(3-) + 5'-xanthylate(2-) ⇌ XTP(3-) + H2O  (intracellular)
   Genes: BCG_1078 or BCG_1403
   KEGG R02720

62. 2'-Deoxyinosine-5'-triphosphate pyrophosphohydrolase, EC 3.6.1.-, 3.6.1.19
   dITP + H2O ⇌ H(+) + diphosphate(3-) + dIMP  (intracellular)
   Genes: BCG_1078 or BCG_1403
   KEGG R03531

63. GTP diphosphate-lyase (cyclizing; 3',5'-cyclic-GMP-forming), EC 4.6.1.1, 4.6.1.2
   diphosphate(3-) + 3',5'-cyclic GMP(1-) ⇌ GTP  (intracellular)
   Genes: BCG_1323 or BCG_1379c or BCG_1380c or BCG_1381c or BCG_1663c or BCG_3703
   KEGG R00434

64. 1-(5'-Phosphoribosyl)-5-amino-4-imidazolecarboxamide:pyrophosphate phosphoribosyltransferase, EC 2.4.2.7
   5-phosphoribosyl diphosphate + 5-amino-4-imidazolecarboxyamide ⇌ diphosphate(3-) + 5-amino-1-(5-phospho-D-ribosyl)imidazole-4-carboxamide(2-)  (intracellular)
   Genes: BCG_2607c
   KEGG R04378

65. 1-(5'-Phosphoribosyl)-5-amino-4-(N-succinocarboxamide)-imidazole AMP-lyase, EC 4.3.2.2
   (2S)-2-[5-amino-1-(5-O-phosphonato-beta-D-ribosyl)imidazole-4-carboxamido]succinate ⇌ 5-amino-1-(5-phospho-D-ribosyl)imidazole-4-carboxamide(2-) + fumarate(2-)  (intracellular)
   Genes: BCG_0829 or MetaCyc_GJW7_840_MONOMER
   KEGG R04559

66. guanosine:phosphate alpha-D-ribosyltransferase, EC 2.4.2.1, 2.4.2.15
   guanine + alpha-D-ribose 1-phosphate(2-) ⇌ guanosine + phosphate  (intracellular)
   Genes: BCG_3372 or MetaCyc_GJW7_3415_MONOMER
   KEGG R02147

67. Adenosine:phosphate alpha-D-ribosyltransferase, EC 2.4.2.1, 2.4.2.28
   adenosine + phosphate ⇌ adenine + alpha-D-ribose 1-phosphate(2-)  (intracellular)
   Genes: BCG_3372 or BCG_3462
   KEGG R01561

68. Deoxyadenosine:orthophosphate ribosyltransferase, EC 2.4.2.1, 2.4.2.4
   adenine + 2-deoxy-alpha-D-ribose 1-phosphate(2-) ⇌ 2'-deoxyadenosine + phosphate  (intracellular)
   Genes: BCG_3372
   KEGG R02557

69. D-Ribose 1,5-phosphomutase, EC 5.4.2.2, 5.4.2.7
   alpha-D-ribose 1-phosphate(2-) ⇌ D-ribose 5-phosphate  (intracellular)
   Genes: BCG_3093c
   KEGG R01057

70. ATP:D-ribose-5-phosphate diphosphotransferase, EC 2.7.6.1
   H(+) + AMP + 5-phosphoribosyl diphosphate ⇌ ATP + D-ribose 5-phosphate  (intracellular)
   Genes: BCG_1074c or MetaCyc_GJW7_1092_MONOMER
   KEGG R01049

71. ADP-ribose ribophosphohydrolase, EC 3.6.1.-, 3.6.1.13, 3.6.1.21, 3.6.1.53
   H2O + ADP-D-ribose ⇌ 2 H(+) + AMP + D-ribose 5-phosphate  (intracellular)
   Genes: BCG_1738
   KEGG R01054

72. 1-(5-Phosphoribosyl)-5-amino-4-carboxyimidazole:L-aspartate ligase (ADP-forming), EC 6.3.2.6
   H(+) + (2S)-2-[5-amino-1-(5-O-phosphonato-beta-D-ribosyl)imidazole-4-carboxamido]succinate + ADP + phosphate ⇌ ATP + L-aspartate(1-) + 5-amino-1-(5-phosphonato-D-ribosyl)imidazole-4-carboxylate  (intracellular)
   Genes: BCG_0832 or MetaCyc_GJW7_843_MONOMER
   KEGG R04591

73. 5-carboxyamino-1-(5-phospho-D-ribosyl)imidazole carboxymutase, EC 5.4.99.18
   5-amino-1-(5-phosphonato-D-ribosyl)imidazole-4-carboxylate ⇌ 5-carboxylatoamino-1-(5-O-phosphonato-D-ribosyl)imidazole(3-)  (intracellular)
   Genes: BCG_3304c or MetaCyc_GJW7_3348_MONOMER
   KEGG R07405

74. ATP:ADP phosphatransferase, EC 2.4.2.12, 2.7.4.6, 3.6.4.10
   ATP + ADP ⇌ ATP + ADP  (intracellular)
   Genes: BCG_2465c or BCG_1655
   KEGG R00124

75. ATP:AMP phosphotransferase, EC 2.7.4.3
   AMP + ATP ⇌ 2 ADP  (intracellular)
   Genes: BCG_0783 or MetaCyc_GJW7_793_MONOMER
   KEGG R00127

76. ATP:adenosine 5'-phosphotransferase, EC 2.7.1.20, 2.7.1.74
   H(+) + AMP + ADP ⇌ adenosine + ATP  (intracellular)
   Genes: BCG_2218c or MetaCyc_GJW7_2245_MONOMER
   KEGG R00185

77. Adenosine 5'-monophosphate phosphohydrolase, EC 3.1.3.1, 3.1.3.2, 3.1.3.31, 3.1.3.5, 3.1.3.6, 3.6.1.11, 3.6.1.5, 3.6.1.9
   adenosine + phosphate ⇌ AMP + H2O  (intracellular)
   Genes: BCG_2218c
   KEGG R00183

78. ATP:IDP phosphotransferase, EC 2.7.4.6
   H(+) + ATP + IDP ⇌ ITP(3-) + ADP  (intracellular)
   Genes: BCG_2465c
   KEGG R00722

79. guanosine 3'-diphosphate 5'-triphosphate 5'-phosphohydrolase, EC 3.6.1.11, 3.6.1.40
   2 H(+) + guanosine 3',5'-bis(diphosphate) + phosphate ⇌ H(+) + guanosine 3'-diphosphate 5'-triphosphate + H2O  (intracellular)
   Genes: BCG_0538 or BCG_1083
   KEGG R03409

80. ATP:GTP 3'-diphosphotransferase, EC 2.7.6.5
   H(+) + AMP + guanosine 3'-diphosphate 5'-triphosphate ⇌ ATP + GTP  (intracellular)
   Genes: BCG_2606c or MetaCyc_GJW7_2642_MONOMER
   KEGG R00429

81. ATP:dIDP phosphotransferase, EC 2.7.4.6
   dIDP + ATP ⇌ dITP + ADP  (intracellular)
   Genes: BCG_2465c
   KEGG R03530

82. ATP phosphohydrolase, EC 3.6.3.6
   H2O + ATP ⇌ H(+) + ADP + phosphate  (intracellular)
   Genes: MetaCyc_GJW7_928_MONOMER or MetaCyc_GJW7_3266_MONOMER or MetaCyc_GJW7_480_MONOMER or MetaCyc_GJW7_2158_MONOMER
   KEGG R00086

Genes: BCG_1655, BCG_2465c, MetaCyc_GJW7_1680_MONOMER, BCG_1074c, MetaCyc_GJW7_1092_MONOMER, BCG_3093c, BCG_0270, BCG_0615, BCG_3072c, BCG_3075c, MetaCyc_GJW7_622_MONOMER, BCG_0860, MetaCyc_GJW7_871_MONOMER, BCG_0824, MetaCyc_GJW7_835_MONOMER, BCG_0426, BCG_1010, BCG_1011, MetaCyc_GJW7_1026_MONOMER, BCG_0861, MetaCyc_GJW7_872_MONOMER, MetaCyc_GJW7_1027_MONOMER, BCG_0829, MetaCyc_GJW7_840_MONOMER, BCG_0832, MetaCyc_GJW7_843_MONOMER, BCG_2801c, BCG_1323, BCG_1379c, BCG_1380c, BCG_1381c, BCG_1663c, BCG_3703, MetaCyc_GJW7_1343_MONOMER, MetaCyc_GJW7_1403_MONOMER, MetaCyc_GJW7_1404_MONOMER, MetaCyc_GJW7_1405_MONOMER, MetaCyc_GJW7_1688_MONOMER, BCG_0716, BCG_0717, BCG_1451, BCG_3522c, BCG_0002, BCG_0032, BCG_1600, BCG_1667, BCG_2207, BCG_2429c, BCG_3702c, BCG_3771c, BCG_3781c, MetaCyc_GJW7_2496_MONOMER, MetaCyc_GJW7_274_MONOMER, MetaCyc_GJW7_3113_MONOMER, MetaCyc_GJW7_3116_MONOMER, BCG_0783, MetaCyc_GJW7_793_MONOMER, BCG_0395c, MetaCyc_GJW7_401_MONOMER, BCG_2218c, MetaCyc_GJW7_2245_MONOMER, BCG_2607c, MetaCyc_GJW7_2643_MONOMER, BCG_3379c, MetaCyc_GJW7_3422_MONOMER, BCG_3372, MetaCyc_GJW7_3415_MONOMER, BCG_3462, BCG_1879c, BCG_3480c, BCG_3481c, MetaCyc_GJW7_1905_MONOMER, MetaCyc_GJW7_3523_MONOMER, MetaCyc_GJW7_3524_MONOMER, BCG_3466c, MetaCyc_GJW7_3509_MONOMER, MetaCyc_GJW7_2665_MONOMER, BCG_3682c, MetaCyc_GJW7_3725_MONOMER, BCG_1450, MetaCyc_GJW7_1475_MONOMER, BCG_1884, BCG_1885, BCG_1886, MetaCyc_GJW7_1910_MONOMER, MetaCyc_GJW7_1911_MONOMER, MetaCyc_GJW7_1912_MONOMER, BCG_0538, BCG_1083, BCG_2606c, MetaCyc_GJW7_2642_MONOMER, BCG_1344, BCG_1345, MetaCyc_GJW7_1364_MONOMER, BCG_2148c, MetaCyc_GJW7_1365_MONOMER, BCG_0840, BCG_0841, BCG_0855, MetaCyc_GJW7_851_MONOMER, MetaCyc_GJW7_852_MONOMER, MetaCyc_GJW7_866_MONOMER, BCG_1078, BCG_1403, BCG_2367c, MetaCyc_GJW7_2398_MONOMER, MetaCyc_GJW7_2778_MONOMER, BCG_1738, BCG_3305c, MetaCyc_GJW7_3349_MONOMER, BCG_3304c, MetaCyc_GJW7_3348_MONOMER, MetaCyc_GJW7_2491_MONOMER, MetaCyc_GJW7_744_MONOMER, MetaCyc_GJW7_2274_MONOMER, MetaCyc_GJW7_928_MONOMER, MetaCyc_GJW7_3266_MONOMER, MetaCyc_GJW7_480_MONOMER, MetaCyc_GJW7_2158_MONOMER

Subsystem: Purine metabolism